Nucleotide interconversion in Escherichia coli AA86
Subsystem of AGORA2 Escherichia coli AA86, a genome-scale metabolic model of Escherichia coli AA86, version 2.01. It holds 86 reactions and 74 genes.

reaction | equation | compartment | EC | gene rule | PMID
2,3-Cyclic UMP 3-nucleotidohydrolase | 2,3-cyclic UMP(1-) + H2O => 3-UMP(2-) + H+ | cytosol | 3.1.4.16 | ECAA86_RS00950 | -
2,3-Cyclic CMP 3-nucleotidohydrolase | 2,3-Cyclic CMP + H2O => 3-cmp + H+ | cytosol | 3.1.4.16 | ECAA86_RS00950 | -
2,3-Cyclic AMP 3-nucleotidohydrolase | 2,3-Cyclic AMP + H2O => 3-AMP(2-) + H+ | cytosol | 3.1.4.16 | ECAA86_RS00950 | -
2,3-Cyclic GMP 3-nucleotidohydrolase | 2,3-Cyclic GMP + H2O => 3-GMP + H+ | cytosol | 3.1.4.16 | ECAA86_RS00950 | -
Adenylate Kinase | AMP + ATP <=> 2 ADP | cytosol | 2.7.4.3 | 1004153.3.559_17.peg | -
Adentylate Kinase (GTP) | AMP + GTP <=> ADP + GDP | cytosol | 2.7.4.10, 2.7.4.4 | 1004153.3.559_17.peg | -
Adenylate Cyclase | ATP => 3,5-cyclic AMP(1-) + Diphosphate | cytosol | 4.6.1.1 | (ECAA86_RS06925 or WP_000281682.1 or ECAA86_RS03175) or (ECAA86_RS06925 or ECAA86_RS03175 or WP_000281682.1) | -
3, 5-Cyclic-Nucleotide Phosphodiesterase | 3,5-cyclic AMP(1-) + H2O => AMP + H+ | cytosol | 3.1.4.17, 3.1.4.53 | ECAA86_RS0124570 or ECAA86_RS0123780 | -
ADPribose Diphosphatase | ADPribose + H2O => AMP + 2 H+ + alpha-D-Ribose 5-phosphate | cytosol | 3.6.1.13 | ECAA86_RS07030 | -
AMP nucleosidase | AMP + H2O => Adenine + alpha-D-Ribose 5-phosphate | cytosol | 3.2.2.4 | ECAA86_RS11985 or WP_001060231.1 | -
adenine deaminase | Adenine + H2O + H+ => Hypoxanthine + Ammonium | cytosol | 3.5.4.2 | WP_001065674.1 or ECAA86_RS03780 | -
hypoxanthine dehydrogenase | H2O + Hypoxanthine + NAD+ => H+ + NADH + Xanthine | cytosol | 1.17.1.4 | ECAA86_RS07975 or ECAA86_RS07970 or ECAA86_RS07965 | -
Purine-Nucleoside Phosphorylase (Xanthosine) | phosphate + xanthosine <=> alpha-D-Ribose 1-phosphate + Xanthine | cytosol | 2.4.2.-, 2.4.2.1 | ECAA86_RS21125 or ECAA86_RS10075 or (WP_000283877.1 or WP_000224879.1) | -
Purine-Nucleoside Phosphorylase (Adenosine) | Adenosine + phosphate <=> Adenine + alpha-D-Ribose 1-phosphate | cytosol | 2.4.2.1 | ECAA86_RS21125 or ECAA86_RS10075 or (WP_000224879.1 or WP_000283877.1) | -
Ap4A hydrolase | P(1),P(4)-bis(5-adenosyl) tetraphosphate(4-) + H2O => 2 ADP + 2 H+ | cytosol | 3.6.1.41 | ECAA86_RS20805 | -
3, 5-Bisphosphate Nucleotidase | H2O + adenosine 3,5-bismonophosphate(4-) => AMP + phosphate | cytosol | 3.1.3.7, 3.1.3.97 | ECAA86_RS00945 | -
3,5-Cyclic-nucleotide 5-nucleotidohydrolase | 3,5-Cyclic nucleotide + H2O <=> Nucleoside 5-phosphate | cytosol | - | ECAA86_RS0123780 or ECAA86_RS0124570 | -
ATPcytidine 5-Phosphotransferase | ATP + Cytidine => ADP + CMP + H+ | cytosol | 2.7.1.213, 2.7.1.48 | ECAA86_RS11485 or WP_001295424.1 or (ECAA86_RS08305 or WP_000808363.1) | -
cytidine kinase (GTP) | Cytidine + GTP => CMP + GDP + H+ | cytosol | 2.7.1.213, 2.7.1.48 | ECAA86_RS11485 or WP_001295424.1 or (ECAA86_RS08305 or WP_000808363.1) | -
Cytidylate Kinase (CMP) | ATP + CMP <=> ADP + CDP | cytosol | 2.7.4.14, 2.7.4.25 | WP_000125016.1 or ECAA86_RS17050 | -
adenylate kinase (CTP) | AMP + CTP <=> ADP + CDP | cytosol | - | 1004153.3.559_17.peg | -
Nucleoside-Diphosphate Kinase (ATP:CDP) | ATP + CDP <=> ADP + CTP | cytosol | 2.7.4.6 | ECAA86_RS09625 or WP_000963841.1 | -
dCTP deaminase | CTP + H2O + H+ => Ammonium + UTP | cytosol | 3.5.4.13 | ECAA86_RS11490 or WP_001234767.1 | -
CTP Synthase (NH3) | ATP + Ammonium + UTP => ADP + CTP + 2 H+ + phosphate | cytosol | 6.3.4.2 | ECAA86_RS08400 or (WP_000207680.1 or ECAA86_RS06395) | -
ribonucleoside-triphosphate reductase (CTP) | CTP + Reduced thioredoxin => dCTP + H2O + Oxidized thioredoxin | cytosol | 1.17.4.2 | ECAA86_RS00845 | -
adenylate kinase (dCTP) | AMP + dCTP <=> ADP + dCDP | cytosol | - | 1004153.3.559_17.peg | -
Cytidylate Kinase (dCMP) | ATP + dCMP <=> ADP + dCDP | cytosol | 2.7.4.13, 2.7.4.14, 2.7.4.25 | ECAA86_RS17050 or WP_000125016.1 | -
Nucleoside-Diphosphate Kinase (ATP:dCDP) | ATP + dCDP <=> ADP + dCTP | cytosol | 2.7.4.6 | ECAA86_RS09625 or WP_000963841.1 | -
dCTP deaminase | dCTP + H2O + H+ => dUTP + Ammonium | cytosol | 3.5.4.13 | ECAA86_RS11490 or WP_001234767.1 | -
adenylate kinase (dUTP) | AMP + dUTP <=> ADP + dUDP | cytosol | - | 1004153.3.559_17.peg | -
Nucleoside-Diphosphate Kinase (ATP:dUDP) | ATP + dUDP <=> ADP + dUTP | cytosol | 2.7.4.6 | ECAA86_RS09625 or WP_000963841.1 | -
ATP:dUMP Phosphotransferase | ATP + dUMP <=> ADP + dUDP | cytosol | 3.2.1.18 | ECAA86_RS04125 or WP_001295237.1 or ECAA86_RS0124445 | -
UTPcytidine 5-phosphotransferase | Cytidine + UTP => CMP + H+ + UDP | cytosol | 2.7.1.48 | ECAA86_RS11485 or WP_001295424.1 or (ECAA86_RS08305 or WP_000808363.1) | -
Nucleoside-Diphosphate Kinase (ATP:UDP) | ATP + UDP <=> ADP + UTP | cytosol | 2.7.4.6 | 1004153.3.2680_16.peg | -
ribonucleoside-triphosphate reductase (UTP) | Reduced thioredoxin + UTP => dUTP + H2O + Oxidized thioredoxin | cytosol | 1.17.4.2 | ECAA86_RS00845 | -
Uridine triphosphate:AMP phosphotransferase | AMP + UTP <=> ADP + UDP | cytosol | 2.7.4.10 | 1004153.3.559_17.peg | -
Ribonucleoside-Diphosphate Reductase (CDP) | CDP + Reduced thioredoxin => dCDP + H2O + Oxidized thioredoxin | cytosol | 1.17.4.1 | ECAA86_RS10730 or (ECAA86_RS08855 and ECAA86_RS08865 and ECAA86_RS08860) or ECAA86_RS10735 | -
Deoxyguanylate Kinase (dGMP:ATP) | ATP + dGMP <=> ADP + dGDP | cytosol | 2.7.4.12, 2.7.4.13, 2.7.4.8 | (WP_001295237.1 or ECAA86_RS04125 or ECAA86_RS0124445) or (ECAA86_RS0124445 or ECAA86_RS04125 or WP_001295237.1) | -
adenylate kinase (dGTP) | AMP + dGTP <=> ADP + dGDP | cytosol | - | 1004153.3.559_17.peg | -
Nucleoside-Diphosphate Kinase (ATP:dGDP) | ATP + dGDP <=> ADP + dGTP | cytosol | 2.7.4.6 | ECAA86_RS09625 or WP_000963841.1 | -
Nucleoside triphosphate tripolyhydrolase | dGTP + H2O => Deoxyguanosine + triphosphate(5-) | cytosol | 3.1.5.1 | WP_000057089.1 | -
adenylate kinase (Inorganic triphosphate) | AMP + triphosphate(5-) <=> ADP + Diphosphate | cytosol | 2.7.4.3 | WP_001313630.1 or ECAA86_RS19040 | -
Deoxyuridine Kinase (ATP:Deoxyuridine) | ATP + Deoxyuridine => ADP + dUMP + H+ | cytosol | 2.7.1.145, 2.7.1.21 | (ECAA86_RS15165 or WP_000068076.1) or WP_001173651.1 | -
Thymidylate Synthase | dUMP + 5,10-Methylenetetrahydrofolate => 7,8-Dihydrofolate + dTMP | cytosol | 2.1.1.45 | 1004153.3.3032_20.peg | -
DTMP Kinase | ATP + dTMP => ADP + dTDP | cytosol | 2.7.4.12, 2.7.4.13, 2.7.4.9 | WP_001257002.1 or ECAA86_RS16040 | -
adenylate kinase (dTTP) | AMP + dTTP <=> ADP + dTDP | cytosol | - | 1004153.3.559_17.peg | -
Nucleoside-Diphosphate Kinase (ATP:dTDP) | ATP + dTDP <=> ADP + dTTP | cytosol | 2.7.4.6 | ECAA86_RS09625 or WP_000963841.1 | -
Deoxyuridine Phosphorylase | Deoxyuridine + phosphate <=> 2-Deoxy-D-ribose 1-phosphate + uracil | cytosol | 2.4.2.1, 2.4.2.2, 2.4.2.3, 2.4.2.4 | ECAA86_RS21125 or (WP_000224879.1 or WP_000283877.1) | -
guanosine-5-triphosphate,3-diphosphate diphosphatase | Guanosine 3-diphosphate 5-triphosphate + H2O => H+ + phosphate + Guanosine 3,5-bis(diphosphate) | cytosol | 3.6.1.40 | ECAA86_RS03315 or WP_001385573.1 | -
guanosine-3,5-bis(diphosphate) 3-diphosphatase | H2O + Guanosine 3,5-bis(diphosphate) => GDP + Diphosphate | cytosol | 3.1.7.2 | ECAA86_RS04115 or ECAA86_RS08390 | -
Inosine hydrolase | H2O + Inosine => Hypoxanthine + D-ribose | cytosol | 3.2.2.8 | ECAA86_RS20920 or ECAA86_RS11070 | -
Nucleoside-Diphosphate Kinase (ATP:GDP) | ATP + GDP <=> ADP + GTP | cytosol | 2.7.4.6 | ECAA86_RS09625 or WP_000963841.1 | -
Nucleoside-Diphosphate Kinase (ATP:DIDP) | ATP + dIDP <=> ADP + dITP(4-) | cytosol | 2.7.4.6 | WP_000963841.1 | -
ATP:nucleoside-phosphate phosphotransferase | ATP + Nucleoside phosphate <=> ADP + Nucleoside diphosphate | cytosol | - | WP_001295237.1 or ECAA86_RS04125 or ECAA86_RS0124445 | -
5-Nucleotidase (dAMP) | dAMP(2-) + H2O => 2-deoxyadenosine + phosphate | cytosol | 3.1.3.5, 3.1.3.89 | ECAA86_RS19010 or ECAA86_RS02425 | -
Deoxyadenosine Deaminase | 2-deoxyadenosine + H2O + H+ => Deoxyinosine + Ammonium | cytosol | 3.5.4.4 | ECAA86_RS13720 or WP_000567530.1 | -
5-Nucleotidase (AMP) | AMP + H2O => Adenosine + phosphate | cytosol | 3.1.3.5 | ECAA86_RS02425 or ECAA86_RS19010 | -
Adenosine Kinase | Adenosine + ATP => ADP + AMP + H+ | cytosol | 2.7.1.20, 2.7.1.74 | WP_001269520.1 or ECAA86_RS0121740 | -
5-Nucleotidase (dGMP) | dGMP + H2O => Deoxyguanosine + phosphate | cytosol | 3.1.3.5, 3.1.3.89 | ECAA86_RS02425 or ECAA86_RS19010 | -
3, 5-Cyclic-Nucleotide Phosphodiesterase | 3,5-cyclic GMP(1-) + H2O => GMP + H+ | cytosol | 3.1.4.17, 3.1.4.35 | ECAA86_RS0123780 or ECAA86_RS0124570 | -
Guanylate Kinase (GMP:ATP) | ATP + GMP <=> ADP + GDP | cytosol | 2.7.4.8 | (ECAA86_RS04125 or WP_001295237.1 or ECAA86_RS0124445) or (ECAA86_RS04125 or WP_001295237.1 or ECAA86_RS0124445) | -
guanylate kinase (GMPdATP) | dATP + GMP <=> dADP + GDP | cytosol | 2.7.4.8 | ECAA86_RS0124445 or WP_001295237.1 or ECAA86_RS04125 | -
adenylate kinase (dATP) | AMP + dATP <=> ADP + dADP | cytosol | - | 1004153.3.559_17.peg | -
Nucleoside-Diphosphate Kinase (ATP:dADP) | ATP + dADP <=> ADP + dATP | cytosol | 2.7.4.6 | ECAA86_RS09625 or WP_000963841.1 | -
ATP:AMP Phosphotransferase Ec:2.7.4.11 | ATP + dAMP(2-) <=> ADP + dADP | cytosol | 2.7.4.11 | WP_001313630.1 or ECAA86_RS19040 | -
GMP Reductase | GMP + 2 H+ + NADPH => IMP + NADP+ + Ammonium | cytosol | 1.7.1.7 | 1004153.3.229.peg | -
Adenylosuccinate Synthase | L-aspartate + GTP + IMP => N6-(1,2-Dicarboxyethyl)-AMP + GDP + 2 H+ + phosphate | cytosol | 6.3.4.4 | 1004153.3.4550.peg | -
IMP Dehydrogenase | H2O + IMP + NAD+ => H+ + NADH + Xanthosine 5-phosphate | cytosol | 1.1.1.205 | 1004153.3.2666_19.peg | -
GMP Synthase | ATP + L-glutamine + H2O + Xanthosine 5-phosphate => AMP + L-glutamate + GMP + 2 H+ + Diphosphate | cytosol | 6.3.5.2 | 1004153.3.2667_17.peg | -
5-Nucleotidase (GMP) | GMP + H2O => Guanosine + phosphate | cytosol | 3.1.3.5 | ECAA86_RS02425 or ECAA86_RS19010 | -
Guanosine ribohydrolase | Guanosine + H2O => Guanine + D-ribose | cytosol | 3.2.2.1 | ECAA86_RS20920 or ECAA86_RS11070 | -
guanosine kinase | ATP + Guanosine => ADP + GMP + H+ | cytosol | 2.7.1.73 | ECAA86_RS19025 | -
Guanosine Aminohydrolase | Guanosine + H2O + H+ <=> Ammonium + xanthosine | cytosol | 3.5.4.15 | ECAA86_RS11665 | -
Xanthosine hydrolase | H2O + xanthosine => D-ribose + Xanthine | cytosol | 3.2.2.8 | ECAA86_RS20920 or ECAA86_RS11070 | -
5-Nucleotidase (XMP) | H2O + Xanthosine 5-phosphate => phosphate + xanthosine | cytosol | 3.1.3.5 | ECAA86_RS19010 or ECAA86_RS02425 | -
Ribonucleoside-Diphosphate Reductase (ADP) | ADP + Reduced thioredoxin => dADP + H2O + Oxidized thioredoxin | cytosol | 1.17.4.1 | ECAA86_RS10730 or (ECAA86_RS08865 and ECAA86_RS08855 and ECAA86_RS08860) or ECAA86_RS10735 | -
Ribonucleoside-Diphosphate Reductase (GDP) | GDP + Reduced thioredoxin => dGDP + H2O + Oxidized thioredoxin | cytosol | 1.17.4.1 | ECAA86_RS10730 or (ECAA86_RS08855 and ECAA86_RS08865 and ECAA86_RS08860) or ECAA86_RS10735 | -
Ribonucleoside-Diphosphate Reductase (UDP) | Reduced thioredoxin + UDP => dUDP + H2O + Oxidized thioredoxin | cytosol | 1.17.4.1 | ECAA86_RS10730 or (ECAA86_RS08860 and ECAA86_RS08865 and ECAA86_RS08855) or ECAA86_RS10735 | -
ribonucleoside-triphosphate reductase (ATP) | ATP + Reduced thioredoxin => dATP + H2O + Oxidized thioredoxin | cytosol | 1.17.4.2 | ECAA86_RS00845 | -
ribonucleoside-triphosphate reductase (GTP) | GTP + Reduced thioredoxin => dGTP + H2O + Oxidized thioredoxin | cytosol | 1.17.4.2 | ECAA86_RS00845 | -
Sulfate Adenylyltransferase | ATP + H+ + sulfate => 5-adenylyl sulfate(2-) + Diphosphate | cytosol | 2.7.7.4 | 1004153.3.2931_9.peg or 1004153.3.2932_10.peg | -
Adenylyl-Sulfate Kinase | 5-adenylyl sulfate(2-) + ATP => ADP + H+ + Phosphoadenosine phosphosulfate | cytosol | 2.7.1.25 | 1004153.3.2930.peg | -
Thymidine Kinase (ATP:Thymidine) | ATP + Thymidine => ADP + dTMP + H+ | cytosol | 2.7.1.145, 2.7.1.21 | (ECAA86_RS15165 or WP_000068076.1) or WP_001173651.1 | -
UMP Kinase | ATP + UMP <=> ADP + UDP | cytosol | 2.7.4.14, 2.7.4.22, 2.7.4.4 | (WP_001313630.1 or ECAA86_RS19040) or (ECAA86_RS0124445 or ECAA86_RS04125 or WP_001295237.1) | -
ITPcytidine 5-phosphotransferase | Cytidine + ITP(3-) => CMP + H+ + IDP(3-) | cytosol | 2.7.4.14 | (ECAA86_RS17050 or WP_000125016.1) or (WP_000808363.1 or ECAA86_RS08305) | -
Nucleoside-Diphosphate Kinase (ATP:IDP) | ATP + IDP(3-) <=> ADP + ITP(3-) | cytosol | 2.7.4.6 | ECAA86_RS09625 or WP_000963841.1 | -